Transport, Inner Membrane in an organism or community that the file does not name
Subsystem of B_vulgatus (behzadk/ParaGEM), a genome-scale metabolic model of an organism or community that the file does not name. It holds 102 reactions and 26 genes.
The model file names no subsystems; reactions are grouped by the subsystem or pathway that their identifiers have in BiGG, VMH, KEGG or MetaCyc, so a group may be only a fragment of its pathway.

1. 1,2 diacylglycerol transport via flipping (periplasm to cytoplasm, n-C16:1)
   1,2-Diacyl-sn-glycerol (dihexadec-9-enoyl, n-C16:1) [periplasm] => 1,2-Diacyl-sn-glycerol (dihexadec-9-enoyl, n-C16:1) [cytosol]

2. 1,2 diacylglycerol transport via flipping (periplasm to cytoplasm, n-C18:1)
   1,2-Diacyl-sn-glycerol (dioctadec-11-enoyl, n-C18:1) [periplasm] => 1,2-Diacyl-sn-glycerol (dioctadec-11-enoyl, n-C18:1) [cytosol]

3. 2-Acyl-sn-glycero-3-phosphoethanolamine (n-C12:0) transporter via facilitated diffusion (periplasm)
   2-Acyl-sn-glycero-3-phosphoethanolamine (n-C12:0) [periplasm] => 2-Acyl-sn-glycero-3-phosphoethanolamine (n-C12:0) [cytosol]

4. 2-Acyl-sn-glycero-3-phosphoethanolamine (n-C14:0) transporter via facilitated diffusion (periplasm)
   2-Acyl-sn-glycero-3-phosphoethanolamine (n-C14:0) [periplasm] => 2-Acyl-sn-glycero-3-phosphoethanolamine (n-C14:0) [cytosol]

5. 2-Acyl-sn-glycero-3-phosphoethanolamine (n-C14:1) transporter via facilitated diffusion (periplasm)
   2-Acyl-sn-glycero-3-phosphoethanolamine (n-C14:1) [periplasm] => 2-Acyl-sn-glycero-3-phosphoethanolamine (n-C14:1) [cytosol]

6. 2-Acyl-sn-glycero-3-phosphoethanolamine (n-C16:1) transporter via facilitated diffusion (periplasm)
   2-Acyl-sn-glycero-3-phosphoethanolamine (n-C16:1) [periplasm] => 2-Acyl-sn-glycero-3-phosphoethanolamine (n-C16:1) [cytosol]

7. 2-Acyl-sn-glycero-3-phosphoethanolamine (n-C18:0) transporter via facilitated diffusion (periplasm)
   2-Acyl-sn-glycero-3-phosphoethanolamine (n-C18:0) [periplasm] => 2-Acyl-sn-glycero-3-phosphoethanolamine (n-C18:0) [cytosol]

8. 2-Acyl-sn-glycero-3-phosphoethanolamine (n-C18:1) transporter via facilitated diffusion (periplasm)
   2-Acyl-sn-glycero-3-phosphoethanolamine (n-C18:1) [periplasm] => 2-Acyl-sn-glycero-3-phosphoethanolamine (n-C18:1) [cytosol]

9. 2-Acyl-sn-glycero-3-phosphoglycerol (n-C12:0) transporter via facilitated diffusion (periplasm)
   2-Acyl-sn-glycero-3-phosphoglycerol (n-C12:0) [periplasm] => 2-Acyl-sn-glycero-3-phosphoglycerol (n-C12:0) [cytosol]

10. 2-Acyl-sn-glycero-3-phosphoglycerol (n-C14:0) transporter via facilitated diffusion (periplasm)
   2-Acyl-sn-glycero-3-phosphoglycerol (n-C14:0) [periplasm] => 2-Acyl-sn-glycero-3-phosphoglycerol (n-C14:0) [cytosol]

11. 2-Acyl-sn-glycero-3-phosphoglycerol (n-C14:1) transporter via facilitated diffusion (periplasm)
   2-Acyl-sn-glycero-3-phosphoglycerol (n-C14:1) [periplasm] => 2-Acyl-sn-glycero-3-phosphoglycerol (n-C14:1) [cytosol]

12. 2-Acyl-sn-glycero-3-phosphoglycerol (n-C16:0) transporter via facilitated diffusion (periplasm)
   2-Acyl-sn-glycero-3-phosphoglycerol (n-C16:0) [periplasm] => 2-Acyl-sn-glycero-3-phosphoglycerol (n-C16:0) [cytosol]

13. 2-Acyl-sn-glycero-3-phosphoglycerol (n-C16:1) transporter via facilitated diffusion (periplasm)
   2-Acyl-sn-glycero-3-phosphoglycerol (n-C16:1) [periplasm] => 2-Acyl-sn-glycero-3-phosphoglycerol (n-C16:1) [cytosol]

14. 2-Acyl-sn-glycero-3-phosphoglycerol (n-C18:0) transporter via facilitated diffusion (periplasm)
   2-Acyl-sn-glycero-3-phosphoglycerol (n-C18:0) [periplasm] => 2-Acyl-sn-glycero-3-phosphoglycerol (n-C18:0) [cytosol]

15. 2-Acyl-sn-glycero-3-phosphoglycerol (n-C18:1) transporter via facilitated diffusion (periplasm)
   2-Acyl-sn-glycero-3-phosphoglycerol (n-C18:1) [periplasm] => 2-Acyl-sn-glycero-3-phosphoglycerol (n-C18:1) [cytosol]

16. 4 hydroxyphenylacetate transport in via proton symport periplasm
   H+ [periplasm] + 4-Hydroxyphenylacetate [periplasm] => H+ [cytosol] + 4-Hydroxyphenylacetate [cytosol]

17. Na+/Acetate symport (periplasm)
   Acetate [periplasm] + Sodium [periplasm] <=> Acetate [cytosol] + Sodium [cytosol]

18. Adenine transport via proton symport (reversible) (periplasm)
   Adenine [periplasm] + H+ [periplasm] <=> Adenine [cytosol] + H+ [cytosol]
   Genes: ABR40188_1

19. Adenosine transport in via proton symport (periplasm)
   Adenosine [periplasm] + H+ [periplasm] <=> Adenosine [cytosol] + H+ [cytosol]
   Genes: ABR41226_1

20. D-alanyl-D-alanine (DalaDala) transport via ABC system (periplasm)
   ATP [cytosol] + H2O [cytosol] + D-Alanyl-D-alanine [periplasm] => ADP [cytosol] + D-Alanyl-D-alanine [cytosol] + H+ [cytosol] + Phosphate [cytosol]

21. Arsenite transporter via sodium antiport (periplasm)
   Arsenite [cytosol] + Sodium [periplasm] => Sodium [cytosol] + Arsenite [periplasm]

22. Arsenate reversible transport via symport (periplasm)
   H+ [periplasm] + Arsenate [periplasm] <=> Arsenate [cytosol] + H+ [cytosol]
   Genes: ABR40357_1

23. L-asparate transport via proton symport (3 H) (periplasm)
   L-Aspartate [periplasm] + 3 H+ [periplasm] => L-Aspartate [cytosol] + 3 H+ [cytosol]
   Genes: ABR40437_1

24. Butyrate transport via sodium symport (periplasm)
   Butyrate (n-C4:0) [periplasm] + Sodium [periplasm] => Butyrate (n-C4:0) [cytosol] + Sodium [cytosol]

25. CO2 transporter via diffusion (periplasm)
   CO2 [periplasm] <=> CO2 [cytosol]
   Genes: none (spontaneous)

26. Cytidine transport in via proton symport (periplasm)
   Cytidine [periplasm] + H+ [periplasm] <=> Cytidine [cytosol] + H+ [cytosol]
   Genes: ABR41226_1

27. Deoxyadenosine transport in via proton symport (periplasm)
   Deoxyadenosine [periplasm] + H+ [periplasm] => Deoxyadenosine [cytosol] + H+ [cytosol]
   Genes: ABR41226_1

28. D-alanine transport in via proton symport (periplasm)
   D-Alanine [periplasm] + H+ [periplasm] => D-Alanine [cytosol] + H+ [cytosol]

29. D-arabinose transport via proton antiport (periplasm)
   H+ [periplasm] + D Arabinose [cytosol] => H+ [cytosol] + D Arabinose [periplasm]
   Genes: ABR38542_1 or ABR39040_1

30. Deoxycytidine transport in via proton symport (periplasm)
   Deoxycytidine [periplasm] + H+ [periplasm] => Deoxycytidine [cytosol] + H+ [cytosol]
   Genes: ABR41226_1

31. Deoxyguanosine transport in via proton symport (periplasm)
   Deoxyguanosine [periplasm] + H+ [periplasm] => Deoxyguanosine [cytosol] + H+ [cytosol]
   Genes: ABR41226_1

32. Deoxyinosine transport in via proton symport (periplasm)
   Deoxyinosine [periplasm] + H+ [periplasm] => Deoxyinosine [cytosol] + H+ [cytosol]
   Genes: ABR41226_1

33. Deoxyuridine transport in via proton symport (periplasm)
   Deoxyuridine [periplasm] + H+ [periplasm] => Deoxyuridine [cytosol] + H+ [cytosol]
   Genes: ABR41226_1

34. Ethanol reversible transport via diffusion (periplasm)
   Ethanol [periplasm] <=> Ethanol [cytosol]
   Genes: none (spontaneous)

35. Iron (II) transport via ABC system (GTP) (periplasm)
   GTP [cytosol] + H2O [cytosol] + Fe2+ [periplasm] => Fe2+ [cytosol] + GDP [cytosol] + H+ [cytosol] + Phosphate [cytosol]
   Genes: ABR39364_1

36. Iron (III) transport via ABC system (GTP) (periplasm)
   GTP [cytosol] + H2O [cytosol] + Fe3+ [periplasm] => Fe3+ [cytosol] + GDP [cytosol] + H+ [cytosol] + Phosphate [cytosol]
   Genes: ABR39364_1

37. Enterochelin transport (secretion)
   Enterochelin [cytosol] + H+ [periplasm] => H+ [cytosol] + Enterochelin [periplasm]

38. D-fructuronate transport via proton symport, reversible (periplasm)
   D-Fructuronate [periplasm] + H+ [periplasm] <=> D-Fructuronate [cytosol] + H+ [cytosol]

39. L-fucose transport via proton symport (periplasm)
   L-Fucose [periplasm] + H+ [periplasm] <=> L-Fucose [cytosol] + H+ [cytosol]
   Genes: ABR37948_1

40. Fumarate transport via proton symport (3 H) (periplasm)
   Fumarate [periplasm] + 3 H+ [periplasm] => Fumarate [cytosol] + 3 H+ [cytosol]
   Genes: ABR40437_1

41. Succinate:fumarate antiporter (periplasm)
   Succinate [cytosol] + Fumarate [periplasm] <=> Fumarate [cytosol] + Succinate [periplasm]
   Genes: ABR40437_1

42. Succintate transport via proton symport (3 H) (periplasm)
   3 H+ [periplasm] + Succinate [periplasm] => 3 H+ [cytosol] + Succinate [cytosol]
   Genes: ABR40437_1

43. D-galacturonate transport via proton symport, reversible (periplasm)
   D-Galacturonate [periplasm] + H+ [periplasm] <=> D-Galacturonate [cytosol] + H+ [cytosol]
   Genes: ABR39470_1

44. D-glucuronate transport via proton symport, reversible (periplasm)
   D-Glucuronate [periplasm] + H+ [periplasm] <=> D-Glucuronate [cytosol] + H+ [cytosol]
   Genes: ABR39470_1

45. 4-aminobutyrate/glutamate antiport (periplasm)
   4-Aminobutanoate [cytosol] + L-Glutamate [periplasm] <=> L-Glutamate [cytosol] + 4-Aminobutanoate [periplasm]
   Genes: ABR41504_1

46. Na+/glutamate symport (periplasm)
   L-Glutamate [periplasm] + Sodium [periplasm] => L-Glutamate [cytosol] + Sodium [cytosol]
   Genes: ABR40174_1

47. Glycerol transport via channel (periplasm)
   Glycerol [cytosol] <=> Glycerol [periplasm]
   Genes: none (spontaneous)

48. Guanosine transport in via proton symport (periplasm)
   Guanosine [periplasm] + H+ [periplasm] => Guanosine [cytosol] + H+ [cytosol]
   Genes: ABR41226_1

49. Guanine transport in via proton symport (periplasm)
   Guanine [periplasm] + H+ [periplasm] => Guanine [cytosol] + H+ [cytosol]
   Genes: ABR40188_1

50. H2O transport via diffusion (periplasm)
   H2O [periplasm] <=> H2O [cytosol]
   Genes: none (spontaneous)

51. Hydrogen transport diffusion (periplasm)
   H2 [periplasm] <=> H2 [cytosol]
   Genes: none (spontaneous)

52. Hexanoate transport via proton symport, reversible (periplasm)
   H+ [periplasm] + Hexanoate (n-C6:0) [periplasm] <=> H+ [cytosol] + Hexanoate (n-C6:0) [cytosol]

53. Na+/myo-inositol symporter (periplasm)
   Myo-Inositol [periplasm] + Sodium [periplasm] => Myo-Inositol [cytosol] + Sodium [cytosol]
   Genes: ABR40568_1

54. Inosine transport in via proton symport (periplasm)
   H+ [periplasm] + Inosine [periplasm] <=> H+ [cytosol] + Inosine [cytosol]
   Genes: ABR41226_1

55. KDO(2)-lipid IV A transport via ABC system (periplasm)
   ATP [cytosol] + H2O [cytosol] + KDO(2)-lipid IV(A) [cytosol] => ADP [cytosol] + H+ [cytosol] + Phosphate [cytosol] + KDO(2)-lipid IV(A) [periplasm]
   Genes: ABR38011_1 or ABR38763_1

56. L-alanyl-L-glutamate transport in via proton symport (periplasm)
   L-alanine-L-glutamate [periplasm] + H+ [periplasm] => L-alanine-L-glutamate [cytosol] + H+ [cytosol]
   Genes: ABR40685_1

57. Lactose transport via proton aniport (periplasm)
   Lactose [cytosol] + H+ [periplasm] => H+ [cytosol] + Lactose [periplasm]
   Genes: ABR39040_1

58. L-Lyxose transport via proton symport (periplasm)
   H+ [periplasm] + L-Lyxose [periplasm] => H+ [cytosol] + L-Lyxose [cytosol]
   Genes: ABR38305_1

59. Malate transport via proton symport (3 H) (periplasm)
   3 H+ [periplasm] + L-Malate [periplasm] => 3 H+ [cytosol] + L-Malate [cytosol]
   Genes: ABR40437_1

60. Methanol reversible transport via diffusion (periplasm)
   Methanol [periplasm] <=> Methanol [cytosol]
   Genes: none (spontaneous)

61. L-methionine S-oxide transport via ABC system (periplasm)
   ATP [cytosol] + H2O [cytosol] + L-Methionine Sulfoxide [periplasm] => ADP [cytosol] + H+ [cytosol] + L-Methionine Sulfoxide [cytosol] + Phosphate [cytosol]

62. L-methionine R-oxide transport via ABC system (periplasm)
   ATP [cytosol] + H2O [cytosol] + L-methionine-R-sulfoxide [periplasm] => ADP [cytosol] + H+ [cytosol] + L-methionine-R-sulfoxide [cytosol] + Phosphate [cytosol]

63. Nickel transport out via antiport (periplasm)
   Nickel [cytosol] + H+ [periplasm] + Potassium [periplasm] => H+ [cytosol] + Potassium [cytosol] + Nickel [periplasm]

64. Nitrate transport in via proton symport (periplasm)
   H+ [periplasm] + Nitrate [periplasm] => H+ [cytosol] + Nitrate [cytosol]

65. Phosphatidate transport via ABC system (n-C16:0, periplasm)
   ATP [cytosol] + H2O [cytosol] + 1,2-dihexadecanoyl-sn-glycerol 3-phosphate [cytosol] => ADP [cytosol] + H+ [cytosol] + Phosphate [cytosol] + 1,2-dihexadecanoyl-sn-glycerol 3-phosphate [periplasm]
   Genes: ABR38011_1 or ABR38763_1

66. Phosphatidate transport via ABC system (n-C16:1, periplasm)
   ATP [cytosol] + H2O [cytosol] + 1,2-dihexadec-9-enoyl-sn-glycerol 3-phosphate [cytosol] => ADP [cytosol] + H+ [cytosol] + Phosphate [cytosol] + 1,2-dihexadec-9-enoyl-sn-glycerol 3-phosphate [periplasm]
   Genes: ABR38011_1 or ABR38763_1

67. Phosphatidate transport via ABC system (n-C18:0, periplasm)
   ATP [cytosol] + H2O [cytosol] + 1,2-dioctadecanoyl-sn-glycerol 3-phosphate [cytosol] => ADP [cytosol] + H+ [cytosol] + Phosphate [cytosol] + 1,2-dioctadecanoyl-sn-glycerol 3-phosphate [periplasm]
   Genes: ABR38011_1 or ABR38763_1

68. Phosphatidate transport via ABC system (n-C18:1, periplasm)
   ATP [cytosol] + H2O [cytosol] + 1,2-dioctadec-11-enoyl-sn-glycerol 3-phosphate [cytosol] => ADP [cytosol] + H+ [cytosol] + Phosphate [cytosol] + 1,2-dioctadec-11-enoyl-sn-glycerol 3-phosphate [periplasm]
   Genes: ABR38011_1 or ABR38763_1

69. Phenylacetic acid transport via sodium symport MSF
   Sodium [periplasm] + Phenylacetic acid [periplasm] <=> Sodium [cytosol] + Phenylacetic acid [cytosol]

70. Phosphatidylethanolamine transport via ABC system (n-C12:0, periplasm)
   ATP [cytosol] + H2O [cytosol] + Phosphatidylethanolamine (didodecanoyl, n-C12:0) [cytosol] => ADP [cytosol] + H+ [cytosol] + Phosphate [cytosol] + Phosphatidylethanolamine (didodecanoyl, n-C12:0) [periplasm]
   Genes: ABR38011_1 or ABR38763_1 or ABR41755_1

71. Phosphatidylethanolamine transport via ABC system (n-C14:0, periplasm)
   ATP [cytosol] + H2O [cytosol] + Phosphatidylethanolamine (ditetradecanoyl, n-C14:0) [cytosol] => ADP [cytosol] + H+ [cytosol] + Phosphate [cytosol] + Phosphatidylethanolamine (ditetradecanoyl, n-C14:0) [periplasm]
   Genes: ABR38011_1 or ABR38763_1

72. Phosphatidylethanolamine transport via ABC system (n-C14:1, periplasm)
   ATP [cytosol] + H2O [cytosol] + Phosphatidylethanolamine (ditetradec-7-enoyl, n-C14:1) [cytosol] => ADP [cytosol] + H+ [cytosol] + Phosphate [cytosol] + Phosphatidylethanolamine (ditetradec-7-enoyl, n-C14:1) [periplasm]
   Genes: ABR38011_1 or ABR38763_1

73. Phosphatidylethanolamine transport via ABC system (n-C16:0, periplasm)
   ATP [cytosol] + H2O [cytosol] + Phosphatidylethanolamine (dihexadecanoyl, n-C16:0) [cytosol] => ADP [cytosol] + H+ [cytosol] + Phosphate [cytosol] + Phosphatidylethanolamine (dihexadecanoyl, n-C16:0) [periplasm]
   Genes: ABR38011_1 or ABR38763_1 or ABR41755_1

74. Phosphatidylethanolamine transport via ABC system (n-C16:1, periplasm)
   ATP [cytosol] + H2O [cytosol] + Phosphatidylethanolamine (dihexadec-9enoyl, n-C16:1) [cytosol] => ADP [cytosol] + H+ [cytosol] + Phosphate [cytosol] + Phosphatidylethanolamine (dihexadec-9enoyl, n-C16:1) [periplasm]
   Genes: ABR38011_1 or ABR38763_1 or ABR41755_1

75. Phosphatidylethanolamine transport via ABC system (n-C18:0, periplasm)
   ATP [cytosol] + H2O [cytosol] + Phosphatidylethanolamine (dioctadecanoyl, n-C18:0) [cytosol] => ADP [cytosol] + H+ [cytosol] + Phosphate [cytosol] + Phosphatidylethanolamine (dioctadecanoyl, n-C18:0) [periplasm]
   Genes: ABR38011_1 or ABR38763_1 or ABR41755_1

76. Phosphatidylethanolamine transport via ABC system (n-C18:1, periplasm)
   ATP [cytosol] + H2O [cytosol] + Phosphatidylethanolamine (dioctadec-11-enoyl, n-C18:1) [cytosol] => ADP [cytosol] + H+ [cytosol] + Phosphate [cytosol] + Phosphatidylethanolamine (dioctadec-11-enoyl, n-C18:1) [periplasm]
   Genes: ABR38011_1 or ABR38763_1 or ABR41755_1

77. Phosphatidylglycerol transport via ABC system (n-C12:0, periplasm)
   ATP [cytosol] + H2O [cytosol] + Phosphatidylglycerol (didodecanoyl, n-C12:0) [cytosol] => ADP [cytosol] + H+ [cytosol] + Phosphate [cytosol] + Phosphatidylglycerol (didodecanoyl, n-C12:0) [periplasm]
   Genes: ABR38011_1 or ABR38763_1

78. Phosphatidylglycerol transport via ABC system (n-C14:0, periplasm)
   ATP [cytosol] + H2O [cytosol] + Phosphatidylglycerol (ditetradecanoyl, n-C14:0) [cytosol] => ADP [cytosol] + H+ [cytosol] + Phosphate [cytosol] + Phosphatidylglycerol (ditetradecanoyl, n-C14:0) [periplasm]
   Genes: ABR38011_1 or ABR38763_1

79. Phosphatidylglycerol transport via ABC system (n-C14:1, periplasm)
   ATP [cytosol] + H2O [cytosol] + Phosphatidylglycerol (ditetradec-7-enoyl, n-C14:1) [cytosol] => ADP [cytosol] + H+ [cytosol] + Phosphate [cytosol] + Phosphatidylglycerol (ditetradec-7-enoyl, n-C14:1) [periplasm]
   Genes: ABR38011_1 or ABR38763_1

80. Phosphatidylglycerol transport via ABC system (n-C16:0, periplasm)
   ATP [cytosol] + H2O [cytosol] + Phosphatidylglycerol (dihexadecanoyl, n-C16:0) [cytosol] => ADP [cytosol] + H+ [cytosol] + Phosphate [cytosol] + Phosphatidylglycerol (dihexadecanoyl, n-C16:0) [periplasm]
   Genes: ABR38011_1 or ABR38763_1

81. Phosphatidylglycerol transport via ABC system (n-C16:1, periplasm)
   ATP [cytosol] + H2O [cytosol] + Phosphatidylglycerol (dihexadec-9-enoyl, n-C16:1) [cytosol] => ADP [cytosol] + H+ [cytosol] + Phosphate [cytosol] + Phosphatidylglycerol (dihexadec-9-enoyl, n-C16:1) [periplasm]
   Genes: ABR38011_1 or ABR38763_1

82. Phosphatidylglycerol transport via ABC system (n-C18:0, periplasm)
   ATP [cytosol] + H2O [cytosol] + Phosphatidylglycerol (dioctadecanoyl, n-C18:0) [cytosol] => ADP [cytosol] + H+ [cytosol] + Phosphate [cytosol] + Phosphatidylglycerol (dioctadecanoyl, n-C18:0) [periplasm]
   Genes: ABR38011_1 or ABR38763_1

83. Phosphatidylglycerol transport via ABC system (n-C18:1, periplasm)
   ATP [cytosol] + H2O [cytosol] + Phosphatidylglycerol (dioctadec-11-enoyl, n-C18:1) [cytosol] => ADP [cytosol] + H+ [cytosol] + Phosphate [cytosol] + Phosphatidylglycerol (dioctadec-11-enoyl, n-C18:1) [periplasm]
   Genes: ABR38011_1 or ABR38763_1

84. Phosphatidylglycerophosphate transport via ABC system (n-C18:1, periplasm)
   ATP [cytosol] + H2O [cytosol] + Phosphatidylglycerophosphate (dioctadec-11-enoyl, n-C18:1) [cytosol] => ADP [cytosol] + H+ [cytosol] + Phosphate [cytosol] + Phosphatidylglycerophosphate (dioctadec-11-enoyl, n-C18:1) [periplasm]
   Genes: ABR38011_1 or ABR38763_1 or ABR41755_1

85. Inorganic diphosphatase (one proton translocation) (periplasm), EC 3.6.1.1
   H2O [cytosol] + Diphosphate [cytosol] => 2 Phosphate [cytosol] + H+ [periplasm]
   Genes: ABR39938_1

86. Na+/Propionate symporter (periplasm)
   Sodium [periplasm] + Propionate (n-C3:0) [periplasm] => Sodium [cytosol] + Propionate (n-C3:0) [cytosol]

87. L-Prolinylglycine (Pro-Gly) transport via ABC system (periplasm)
   ATP [cytosol] + H2O [cytosol] + L-Prolinylglycine [periplasm] => ADP [cytosol] + H+ [cytosol] + Phosphate [cytosol] + L-Prolinylglycine [cytosol]

88. Putrescine transport via ABC system (periplasm), EC 3.6.3.31
   ATP [cytosol] + H2O [cytosol] + Putrescine [periplasm] => ADP [cytosol] + H+ [cytosol] + Phosphate [cytosol] + Putrescine [cytosol]
   Genes: ABR39697_1

89. D-ribose transport via ABC system (periplasm), EC 3.6.3.17
   ATP [cytosol] + H2O [cytosol] + D-Ribose [periplasm] => ADP [cytosol] + H+ [cytosol] + Phosphate [cytosol] + D-Ribose [cytosol]
   Genes: ABR40683_1

90. D-tartrate transport via proton symport (3 H) (periplasm)
   3 H+ [periplasm] + D-tartrate [periplasm] => 3 H+ [cytosol] + D-tartrate [cytosol]
   Genes: ABR40437_1

91. Thymidine transport in via proton symport (periplasm)
   H+ [periplasm] + Thymidine [periplasm] <=> H+ [cytosol] + Thymidine [cytosol]
   Genes: ABR41226_1

92. Uridine transport in via proton symport (periplasm)
   H+ [periplasm] + Uridine [periplasm] <=> H+ [cytosol] + Uridine [cytosol]
   Genes: ABR41226_1

93. L-valine reversible transport via proton symport (periplasm)
   H+ [periplasm] + L-Valine [periplasm] <=> H+ [cytosol] + L-Valine [cytosol]

94. Xanthine transport in via proton symport (periplasm)
   H+ [periplasm] + Xanthine [periplasm] => H+ [cytosol] + Xanthine [cytosol]
   Genes: ABR40188_1

95. Xanthosine transport via proton symport (periplasm)
   H+ [periplasm] + Xanthosine [periplasm] <=> H+ [cytosol] + Xanthosine [cytosol]
   Genes: ABR41226_1

96. D-xylose transport in via proton symport (periplasm)
   H+ [periplasm] + D-Xylose [periplasm] => H+ [cytosol] + D-Xylose [cytosol]
   Genes: ABR38455_1 or ABR41675_1

97. L-arabinose transport via proton symport (periplasm)
   L-Arabinose [periplasm] + H+ [periplasm] <=> L-Arabinose [cytosol] + H+ [cytosol]

98. L-arabinose transport via proton antiport (periplasm)
   L-Arabinose [cytosol] + H+ [periplasm] => H+ [cytosol] + L-Arabinose [periplasm]
   Genes: ABR39040_1

99. Indole transport via proton symport, irreversible (periplasm)
   H+ [cytosol] + Indole [cytosol] => H+ [periplasm] + Indole [periplasm]
   Genes: ABR37966_1 or ABR41393_1 or (ABR41211_1 and ABR41393_1) or (ABR41393_1 and ABR41394_1)

100. Indole transport via proton symport, reversible (periplasm)
   H+ [periplasm] + Indole [periplasm] <=> H+ [cytosol] + Indole [cytosol]

101. Melibiose transport in via symport (periplasm)
   H+ [periplasm] + Melibiose [periplasm] => H+ [cytosol] + Melibiose [cytosol]

102. Melibiose transport in via antiport (periplasm)
   Melibiose [cytosol] + H+ [periplasm] => H+ [cytosol] + Melibiose [periplasm]
   Genes: ABR39040_1

Genes: ABR40188_1, ABR41226_1, ABR39040_1, ABR40357_1, ABR40437_1, ABR38542_1, ABR39364_1, ABR37948_1, ABR39470_1, ABR41504_1, ABR40174_1, ABR37966_1, ABR41393_1, ABR41211_1, ABR41394_1, ABR40568_1, ABR38011_1, ABR38763_1, ABR40685_1, ABR38305_1, ABR41755_1, ABR39938_1, ABR39697_1, ABR40683_1, ABR38455_1, ABR41675_1